One subsystem of GFM_TBhypometabat3765_SEED_model (celawson87/reverseEcology), a genome-scale metabolic model of an organism or community that the file does not name: 6 reactions and 7 genes.
The model file names no subsystems; reactions are grouped by the subsystem or pathway that their identifiers have in BiGG, VMH, KEGG or MetaCyc, so a group may be only a fragment of its pathway.

1. O-Phospho-4-hydroxy-L-threonine phospho-lyase (adding water), EC 4.2.3.1
   H2O + 4-(Phosphonooxy)-threonine -> 4-Hydroxy-L-threonine + H+ + Phosphate  (cytosol_0)
   Genes: kb|g.250091.CDS.678 or kb|g.250091.CDS.350 or kb|g.250091.CDS.348

2. Pyridoxamine-5'-phosphate:oxygen oxidoreductase (deaminating), EC 1.4.3.5
   H2O + Pyridoxamine phosphate + O2 -> Pyridoxal phosphate + NH3 + H2O2  (cytosol_0)
   Genes: kb|g.250091.CDS.194

3. rxn05144
   D-Ribulose5-phosphate + Glyceraldehyde3-phosphate + L-Glutamine -> 2 H+ + Pyridoxal phosphate + Phosphate + 3 H2O + L-Glutamate  (cytosol_0)
   Genes: kb|g.250091.CDS.8 or kb|g.250091.CDS.7

4. D-erythrose 4-phosphate:NAD+ oxidoreductase, EC 1.2.1.72
   D-Erythrose4-phosphate + H2O + NAD -> 2 H+ + NADH + 4-Phosphoerythronate  (cytosol_0)
   Genes: kb|g.250091.CDS.287

5. Pyridoxine 5-phosphate:oxygen oxidoreductase (deaminating), EC 1.4.3.5
   O2 + Pyridoxine phosphate -> Pyridoxal phosphate + H2O2  (cytosol_0)
   Genes: kb|g.250091.CDS.194

6. rxn05116
   H+ + 2-Amino-3-oxo-4-phosphonooxybutyrate -> CO2 + 3-Amino-2-oxopropyl phosphate  (cytosol_0)
   Genes: unknown gene

Subsystem: Vitamin B6 metabolism